One subsystem of AGORA2 Escherichia coli KTE84, a genome-scale metabolic model of Escherichia coli KTE84, version 2.01: 16 reactions and 27 genes.

reaction | equation | compartment | EC | gene rule | PMID
ADP:alpha-D-aldose-1-phosphate adenylyltransferase | ADP + beta-L-Aldose 1-phosphate <-> ADP-aldose + phosphate | cytosol | - | WP_001090377.1 | -
Amide hydrolase | Amide + H2O <-> R total + Ammonium | cytosol | - | WP_001591304.1 or A1W3_RS20775 | -
cyclic 2,3-diphosphoglycerate synthase | 2,3-bisphosphonato-D-glycerate(5-) + ATP + H+ <-> ADP + Cyclic 2,3-bisphospho-D-glycerate + phosphate | cytosol | - | A1W3_RS05855 or WP_001219237.1 | -
D-Glyceraldehyde 3-phosphate phosphatase | L-arginine + Glyceraldehyde 3-phosphate <-> H+ + L-N2-(2-Carboxyethyl)arginine + phosphate | cytosol | - | WP_000357259.1 or A1W3_RS03695 | -
Carboxylic Acid Dissociation | CO2 + H2O <-> H+ + Bicarbonate | cytosol | 4.2.1.1 | A1W3_RS17955 or WP_000651600.1 | -
Peptidylproline Cis-Trans-Isomerase | Peptidylproline-(Omega=0) <-> Peptidylproline-(Omega=180) | cytosol | 5.2.1.8 | WP_000861334.1 | -
Aminoacyl-tRNA Aminoacylhydrolase | N-Substituted-Aminoacyl-tRNA + H2O -> N-Substituted-Amino-Acid + tRNA | cytosol | 3.1.1.29 | A1W3_RS00290 | -
S-Adenosyl-L-Methionine:2- (3-Carboxy-3-Aminopropyl)-L-Histidine Methyltransferase | Peptide-2-[3-Carboxy-3-(Methylammonio)Propyl]-L-Histidine + S-Adenosyl-L-homocysteine + H+ <-> Peptide-2-(3-Carboxy-3-Aminopropyl)-L-Histidine + S-Adenosyl-L-methionine | cytosol | 2.1.1.98 | WP_000068706.1 | -
alcohol:NAD+ oxidoreductase | 2-Hydroxymethylnaphthalene + NAD+ <-> 2-Naphthaldehyde + H+ + NADH | cytosol | - | WP_001591682.1 or A1W3_RS19085 or A1W3_RS01625 or A1W3_RS11880 or WP_001058802.1 or A1W3_RS17065 or A1W3_RS15655 or A1W3_RS12725 | -
alcohol:NAD+ oxidoreductase | 1-Hydroxymethylnaphthalene + NAD+ <-> 1-Naphthaldehyde + H+ + NADH | cytosol | - | WP_001591682.1 or A1W3_RS19085 or A1W3_RS01625 or A1W3_RS11880 or WP_001058802.1 or A1W3_RS17065 or A1W3_RS15655 or A1W3_RS12725 | -
Orthophosphoric-monoester phosphohydrolase (alkaline optimum) | H2O + Phosphate monoester <-> H+ + alcohol + phosphate | cytosol | - | WP_000114249.1 | -
NAD+:peptide-diphthamide N-(ADP-D-ribosyl)transferase | NAD+ + Peptide diphthamide <-> H+ + Nicotinamide + Peptide N-(ADP-D-ribosyl)diphthamide | cytosol | - | A1W3_RS18720 or WP_000477811.1 | -
primary_alcohol:NAD+ oxidoreductase | Primary alcohol + NAD+ <-> Aldehyde + H+ + NADH | cytosol | - | A1W3_RS11880 or WP_001058802.1 or A1W3_RS17065 or A1W3_RS15655 or A1W3_RS12725 or WP_001591682.1 or A1W3_RS19085 or A1W3_RS01625 | -
[Acetyl-CoA carboxylase] phosphate phosphohydrolase | [Acetyl-CoA carboxylase] phosphate + H2O <-> [Acetyl-CoA carboxylase] + H+ + phosphate | cytosol | - | WP_000482901.1 or WP_000057871.1 | -
Peroxidase (Multiple Substrates) | Hydrogen peroxide + methanol -> formaldehyde + 2 H2O | cytosol | 1.11.1.21, 1.11.1.6, 1.11.1.7 | (A1W3_RS20845 or A1W3_RS10940) or A1W3_RS20845 | -
Secondary_alcohol:NAD+ oxidoreductase | Secondary alcohol + NAD+ <-> H+ + Ketone + NADH | cytosol | - | A1W3_RS01625 or A1W3_RS19085 or WP_001591682.1 or A1W3_RS12725 or A1W3_RS17065 or A1W3_RS15655 or A1W3_RS11880 or WP_001058802.1 | -

Genes: WP_001090377.1, WP_001591304.1, A1W3_RS20775, A1W3_RS05855, WP_001219237.1, WP_000357259.1, A1W3_RS03695, A1W3_RS17955, WP_000651600.1, WP_000861334.1, A1W3_RS00290, WP_000068706.1, WP_001591682.1, A1W3_RS19085, A1W3_RS01625, A1W3_RS11880, WP_001058802.1, A1W3_RS17065, A1W3_RS15655, A1W3_RS12725, WP_000114249.1, A1W3_RS18720, WP_000477811.1, WP_000482901.1, WP_000057871.1, A1W3_RS20845, A1W3_RS10940

Subsystem: Miscellaneous